EMBL GEMs Acetoanaerobium sticklandii DSM 519: Nucleotide Salvage Pathway
Organism: Acetoanaerobium sticklandii DSM 519
84 reactions and 50 genes.
The model file names no subsystems; reactions are grouped by the subsystem or pathway that their identifiers have in BiGG, VMH, KEGG or MetaCyc, so a group may be only a fragment of its pathway.

- AMP + ATP <-> 2 ADP in the cytosol. Adenylate kinase (EC 2.7.4.3), encoded by WP_041487204.1.
- AMP + GTP <-> ADP + GDP in the cytosol. Adentylate kinase (GTP) (EC 2.7.4.4), encoded by WP_041487204.1.
- ADPribose + H2O -> AMP + 2 H+ + Alpha-D-Ribose 5-phosphate in the cytosol. ADPribose diphosphatase (EC 3.6.1.13), encoded by WP_013361239.1 or WP_013361547.1 or WP_013362687.1.
- 2 ATP + H+ -> P1,P4-Bis(5'-adenosyl) tetraphosphate + Diphosphate in the cytosol. Ap4A synthetase (EC 2.7.7), encoded by WP_041487371.1.
- P1,P4-Bis(5'-adenosyl) tetraphosphate + H2O -> 2 ADP + 2 H+ in the cytosol. Ap4A hydrolase (EC 3.6.1.41), no gene assigned.
- ATP + H+ + H2O -> ITP + Ammonium in the cytosol. ATP amine hydrolysis (spontaneous) (EC 3.5.4.18), spontaneous (no gene).
- AMP + ITP <-> ADP + IDP in the cytosol. Adentylate kinase (ITP), encoded by WP_041487204.1.
- H2O + ITP -> H+ + IMP + Diphosphate in the cytosol. Nucleoside triphosphate pyrophosphorylase (itp) (EC 3.6.1.8), encoded by WP_013360564.1 or WP_013360807.1.
- H2O + IMP -> Inosine + Phosphate in the cytosol. 5'-nucleotidase (IMP) (EC 3.1.3.5), encoded by WP_013360504.1 or WP_013362286.1.
- Inosine + Phosphate <-> Hypoxanthine + Alpha-D-Ribose 1-phosphate in the cytosol. Purine-nucleoside phosphorylase (Inosine) (EC 2.4.2.15), no gene assigned.
- Hypoxanthine + 5-Phospho-alpha-D-ribose 1-diphosphate -> IMP + Diphosphate in the cytosol. Hypoxanthine phosphoribosyltransferase (Hypoxanthine) (EC 2.4.2.8), encoded by WP_013360847.1 or WP_013362131.1.
- Deoxyinosine + Phosphate <-> 2-Deoxy-D-ribose 1-phosphate + Hypoxanthine in the cytosol. Purine-nucleoside phosphorylase (Deoxyinosine) (EC 2.4.2.4), no gene assigned.
- Deoxyuridine + Phosphate <-> 2-Deoxy-D-ribose 1-phosphate + Uracil in the cytosol. Deoxyuridine phosphorylase (EC 2.4.2.4), encoded by WP_013361545.1 or WP_041487337.1.
- Deoxyadenosine + Phosphate <-> 2-Deoxy-D-ribose 1-phosphate + Adenine in the cytosol. Purine-nucleoside phosphorylase (Deoxyadenosine) (EC 2.4.2.1), encoded by WP_041487337.1.
- Deoxyguanosine + Phosphate <-> 2-Deoxy-D-ribose 1-phosphate + Guanine in the cytosol. Purine-nucleoside phosphorylase (Deoxyguanosine) (EC 2.4.2.4), no gene assigned.
- Phosphate + Thymidine <-> 2-Deoxy-D-ribose 1-phosphate + Thymine in the cytosol. Thymidine phosphorylase (EC 2.4.2.4), encoded by WP_013361545.1.
- Guanine + H+ + H2O -> Ammonium + Xanthine in the cytosol. Guanine deaminase (EC 3.5.4.3), encoded by WP_013360294.1.
- Phosphate + Xanthosine <-> Alpha-D-Ribose 1-phosphate + Xanthine in the cytosol. Purine-nucleoside phosphorylase (Xanthosine) (EC 2.4.2.1), no gene assigned.
- Adenosine + Phosphate <-> Adenine + Alpha-D-Ribose 1-phosphate in the cytosol. Purine-nucleoside phosphorylase (Adenosine) (EC 2.4.2.1), encoded by WP_041487337.1.
- Adenine + H+ + H2O -> Hypoxanthine + Ammonium in the cytosol. Adenine deaminase (EC 3.5.4.2), encoded by WP_041487378.1.
- Adenine + 5-Phospho-alpha-D-ribose 1-diphosphate -> AMP + Diphosphate in the cytosol. Adenine phosphoribosyltransferase (EC 2.4.2.8), encoded by WP_013361519.1.
- Guanosine + Phosphate <-> Guanine + Alpha-D-Ribose 1-phosphate in the cytosol. Purine-nucleoside phosphorylase (Guanosine) (EC 2.4.2.15), no gene assigned.
- Guanine + 5-Phospho-alpha-D-ribose 1-diphosphate -> GMP + Diphosphate in the cytosol. Guanine phosphoribosyltransferase (EC 2.4.2.8), encoded by WP_013360847.1 or WP_013361519.1 or WP_013362131.1.
- ATP + GMP <-> ADP + GDP in the cytosol. Guanylate kinase (GMP:ATP) (EC 2.7.4.8), encoded by WP_013362072.1.
- GMP + H2O -> Guanosine + Phosphate in the cytosol. 5'-nucleotidase (GMP) (EC 3.1.3.5), encoded by WP_013360504.1 or WP_013362286.1.
- Phosphate + Uridine <-> Alpha-D-Ribose 1-phosphate + Uracil in the cytosol. Pyrimidine-nucleoside phosphorylase (uracil) (EC 2.4.2.3), encoded by WP_013360604.1 or WP_013361545.1.
- 5-Phospho-alpha-D-ribose 1-diphosphate + Uracil -> Diphosphate + UMP in the cytosol. Uracil phosphoribosyltransferase (EC 2.4.2.9), encoded by WP_013362081.1 or WP_013362340.1.
- H2O + UMP -> Phosphate + Uridine in the cytosol. 5'-nucleotidase (UMP) (EC 3.1.3.5), encoded by WP_013360504.1 or WP_013362245.1 or WP_013362286.1.
- ATP + Uridine -> ADP + H+ + UMP in the cytosol. Uridine kinase  ATPUridine (EC 2.7.1.48), encoded by WP_013361310.1 or WP_013361821.1.
- ATP + UMP <-> ADP + UDP in the cytosol. UMP kinase (EC 2.7.4.4), encoded by WP_013361681.1 or WP_013361916.1.
- GTP + Uridine -> GDP + H+ + UMP in the cytosol. Uridine kinase (GTP:Uridine) (EC 2.7.1.48), encoded by WP_013361310.1 or WP_013361821.1.
- 5-Phospho-alpha-D-ribose 1-diphosphate + Xanthine -> Diphosphate + Xanthosine 5'-phosphate in the cytosol. Xanthine phosphoribosyltransferase (EC 2.4.2.8), encoded by WP_013360693.1.
- H2O + Xanthosine 5'-phosphate -> Phosphate + Xanthosine in the cytosol. 5'-nucleotidase (XMP) (EC 3.1.3.5), encoded by WP_013360504.1 or WP_013362286.1.
- Cytosine + H+ + H2O -> Ammonium + Uracil in the cytosol. Cytosine deaminase (EC 3.5.4.1), encoded by WP_013360326.1.
- ATP + CMP <-> ADP + CDP in the cytosol. Cytidylate kinase (CMP) (EC 2.7.4.25), encoded by WP_013361681.1.
- CDP + Reduced thioredoxin -> DCDP + H2O + Oxidized thioredoxin in the cytosol. Ribonucleoside-diphosphate reductase (CDP) (EC 1.17.4.1), encoded by WP_013361324.1.
- ATP + DCMP <-> ADP + DCDP in the cytosol. Cytidylate kinase (dCMP) (EC 2.7.4.25), encoded by WP_013361681.1.
- 2 GTP -> 2 Diphosphate + Cyclic diguanosine monophosphate in the cytosol. Diguanylate cyclase, encoded by WP_013360889.1 or WP_013360970.1 or WP_013361049.1 or WP_013362044.1 or WP_013362489.1 or WP_013362591.1 or WP_041487065.1 or WP_049779819.1 or WP_081455040.1 or CLOST_RS13335 or WP_081455116.1 or CLOST_RS10410.
- GTP + H+ + H2O -> Ammonium + XTP in the cytosol. GTP amine hydrolysis (spontaneous), spontaneous (no gene).
- H2O + XTP -> H+ + Diphosphate + Xanthosine 5'-phosphate in the cytosol. Nucleoside triphosphate pyrophosphorylase (xtp) (EC 3.6.1.66), encoded by WP_013360807.1.
- H2O + 5-Phosphoguanylyl(3->5)guanosine -> 2 GMP + H+ in the cytosol. Linear diguanylate phosphodiesterase, no gene assigned.
- ATP + H+ + Nicotinate D-ribonucleotide <-> Deamino-NAD+ + Diphosphate in the cytosol. Nicotinate-nucleotide adenylyltransferase (EC 2.7.7.18), encoded by WP_013361582.1.
- CMP + H2O -> Cytidine + Phosphate in the cytosol. 5'-nucleotidase (CMP) (EC 3.1.3.91), encoded by WP_013360504.1 or WP_013362286.1.
- Cytidine + H+ + H2O -> Ammonium + Uridine in the cytosol. Cytidine deaminase (EC 3.5.4.5), encoded by WP_013361988.1.
- ATP + Cytidine -> ADP + CMP + H+ in the cytosol. ATP:cytidine 5'-phosphotransferase (EC 2.7.1.48), encoded by WP_013361821.1.
- Cytidine + GTP -> CMP + GDP + H+ in the cytosol. Cytidine kinase (GTP) (EC 2.7.1.48), encoded by WP_013361310.1 or WP_013361821.1.
- AMP + H2O -> Adenosine + Phosphate in the cytosol. 5'-nucleotidase (AMP) (EC 3.1.3.5), encoded by WP_013360504.1 or WP_013362286.1.
- Adenosine + ATP -> ADP + AMP + H+ in the cytosol. Adenosine kinase (EC 2.7.1.74), encoded by WP_041487204.1.
- GTP + H2O -> GMP + H+ + Diphosphate in the cytosol. Nucleoside triphosphate pyrophosphorylase (gtp) (EC 3.6.1.8), encoded by WP_013360564.1.
- CTP + H2O -> CMP + H+ + Diphosphate in the cytosol. Nucleoside triphosphate pyrophosphorylase (ctp) (EC 3.6.1.8), encoded by WP_013360564.1.
- ATP + H2O -> AMP + H+ + Diphosphate in the cytosol. Nucleoside triphosphate pyrophosphorylase (atp) (EC 3.6.1.8), encoded by WP_013360564.1.
- CAMP + H2O -> AMP + H+ in the cytosol. 3',5'-cyclic-nucleotide phosphodiesterase (EC 3.1.4.53), encoded by WP_013362185.1.
- H+ + Phosphoenolpyruvate + UDP -> Pyruvate + UTP in the cytosol. Pyruvate kinase(2) (EC 2.7.1.40), no gene assigned.
- H2O + UTP -> H+ + Diphosphate + UMP in the cytosol. Nucleoside triphosphate pyrophosphorylase (utp) (EC 3.6.1.8), encoded by WP_013360564.1.
- Reduced thioredoxin + UTP -> DUTP + H2O + Oxidized thioredoxin in the cytosol. Ribonucleoside triphosphate reductase  UTP (EC 1.17.4.2), encoded by WP_013361174.1.
- DUTP + H2O -> DUMP + H+ + Diphosphate in the cytosol. DUTP diphosphatase (EC 3.6.1.23), encoded by WP_013361802.1.
- DUMP + H2O -> Deoxyuridine + Phosphate in the cytosol. 5'-nucleotidase (dUMP) (EC 3.1.3.89), encoded by WP_013360504.1 or WP_013362245.1 or WP_013362286.1.
- ATP + Deoxyuridine -> ADP + DUMP + H+ in the cytosol. Deoxyuridine kinase (ATP:Deoxyuridine) (EC 2.7.1.21), encoded by WP_013362347.1.
- DUMP + 5,10-Methylenetetrahydrofolate -> 7,8-Dihydrofolate + DTMP in the cytosol. Thymidylate synthase (EC 2.1.1.45), encoded by WP_013362434.1 or WP_013362681.1.
- ATP + DTMP <-> ADP + DTDP in the cytosol. DTMP kinase (EC 2.7.4.9), encoded by WP_013362359.1.
- ATP + DTDP <-> ADP + DTTP in the cytosol. Nucleoside-diphosphate kinase (ATP:dTDP) (EC 2.7.4.6), no gene assigned.
- DTTP + H2O -> DTMP + H+ + Diphosphate in the cytosol. Nucleoside triphosphate pyrophosphorylase (dttp) (EC 3.6.1.19), encoded by WP_013360564.1.
- DTMP + H2O -> Phosphate + Thymidine in the cytosol. 5'-nucleotidase (dTMP) (EC 3.1.3.89), encoded by WP_013360504.1 or WP_013362245.1 or WP_013362286.1.
- ATP + Thymidine -> ADP + DTMP + H+ in the cytosol. Thymidine kinase (ATP:thymidine) (EC 2.7.1.21), encoded by WP_013362347.1.
- ATP + DUMP <-> ADP + DUDP in the cytosol. Uridylate kinase (dUMP) (EC 2.7.4.9), encoded by WP_013361681.1 or WP_013361916.1.
- ADP + Reduced thioredoxin -> DADP + H2O + Oxidized thioredoxin in the cytosol. Ribonucleoside-diphosphate reductase (ADP) (EC 1.17.4.1), encoded by WP_013361324.1.
- ATP + DAMP <-> ADP + DADP in the cytosol. Deoxyadenylate kinase (EC 2.7.4.3), encoded by WP_013360771.1 or WP_041487204.1.
- GDP + Reduced thioredoxin -> DGDP + H2O + Oxidized thioredoxin in the cytosol. Ribonucleoside-diphosphate reductase (GDP) (EC 1.17.4.1), encoded by WP_013361324.1.
- ATP + DGMP <-> ADP + DGDP in the cytosol. Deoxyguanylate kinase (dGMP:ATP) (EC 2.7.4.8), encoded by WP_013362072.1.
- ATP + DGDP <-> ADP + DGTP in the cytosol. Nucleoside-diphosphate kinase (ATP:dGDP) (EC 2.7.4.6), no gene assigned.
- DGTP + H2O -> DGMP + H+ + Diphosphate in the cytosol. Nucleoside triphosphate pyrophosphorylase (dgtp) (EC 3.6.1.19), encoded by WP_013360564.1.
- DGMP + H2O -> Deoxyguanosine + Phosphate in the cytosol. 5'-nucleotidase (dGMP) (EC 3.1.3.89), encoded by WP_013360504.1 or WP_013362286.1.
- Reduced thioredoxin + UDP -> DUDP + H2O + Oxidized thioredoxin in the cytosol. Ribonucleoside-diphosphate reductase (UDP) (EC 1.17.4.1), encoded by WP_013361324.1.
- ATP + Reduced thioredoxin -> DATP + H2O + Oxidized thioredoxin in the cytosol. Ribonucleoside triphosphate reductase  ATP (EC 1.17.4.2), encoded by WP_013361174.1.
- DATP + H+ + H2O -> DITP + Ammonium in the cytosol. DATP amine hydrolysis (spontaneous), spontaneous (no gene).
- DITP + H2O -> DIMP + H+ + Diphosphate in the cytosol. Nucleoside triphosphate pyrophosphorylase (ditp) (EC 3.6.1.66), encoded by WP_013360564.1 or WP_013360807.1.
- DIMP + H2O -> Deoxyinosine + Phosphate in the cytosol. 5'-nucleotidase (dIMP), no gene assigned.
- DATP + H2O -> DAMP + H+ + Diphosphate in the cytosol. Nucleoside triphosphate pyrophosphorylase (datp) (EC 3.6.1.19), encoded by WP_013360564.1.
- DAMP + H2O -> Deoxyadenosine + Phosphate in the cytosol. 5'-nucleotidase (dAMP) (EC 3.1.3.89), encoded by WP_013360504.1 or WP_013362286.1.
- GTP + Reduced thioredoxin -> DGTP + H2O + Oxidized thioredoxin in the cytosol. Ribonucleoside triphosphate reductase  GTP (EC 1.17.4.2), encoded by WP_013361174.1.
- CTP + Reduced thioredoxin -> DCTP + H2O + Oxidized thioredoxin in the cytosol. Ribonucleoside triphosphate reductase  CTP (EC 1.17.4.2), encoded by WP_013361174.1.
- DCTP + H2O -> DCMP + H+ + Diphosphate in the cytosol. Nucleoside triphosphate pyrophosphorylase (dctp) (EC 3.6.1.65), encoded by WP_013360564.1.
- DCMP + H2O -> Deoxycytidine + Phosphate in the cytosol. 5'-nucleotidase (dCMP) (EC 3.1.3.89), encoded by WP_013360504.1 or WP_013362286.1.
- Deoxycytidine + H+ + H2O -> Deoxyuridine + Ammonium in the cytosol. Deoxycytidine deaminase (EC 3.5.4.5), encoded by WP_013361988.1.